# De Novo Triacylglycerol Biosynthesis TG(8:0/i-14:0/i-22:0) (SMP0103008, PW104048)

Organism: Mus musculus
Category: Metabolic
Propagated by homology from PW038505

## Reactions and transport
1. NADH + Dihydroxyacetone phosphate + Hydrogen Ion => NAD + Glycerol 3-phosphate; catalysed by Glycerol-3-phosphate dehydrogenase [NAD(+)], cytoplasmic (Gpd1)
2. Octanoyl-CoA + Glycerol 3-phosphate => Coenzyme A + LPA(8:0/0:0); catalysed by Glycerol-3-phosphate acyltransferase 1, mitochondrial (Gpam)
3. Transport: LPA(8:0/0:0) [Mitochondrial Outer Membrane] => LPA(8:0/0:0) [Endoplasmic Reticulum Membrane]
4. LPA(8:0/0:0) + Isotetradecanoyl-CoA => Coenzyme A + PA(8:0/i-14:0); catalysed by 1-acyl-sn-glycerol-3-phosphate acyltransferase beta (Agpat2)
5. Water + PA(8:0/i-14:0) => DG(8:0/i-14:0/0:0) + Phosphate; catalysed by Phosphatidate phosphatase LPIN1 (Lpin1)
6. DG(8:0/i-14:0/0:0) + Isodocosanoyl-CoA => Coenzyme A + TG(8:0/i-14:0/i-22:0); catalysed by Diacylglycerol O-acyltransferase 1 (Dgat1)

## Linked pathways
Glycolysis via Dihydroxyacetone phosphate

## Proteins
Diacylglycerol O-acyltransferase 1 (Dgat1, Q9Z2A7); Glycerol-3-phosphate acyltransferase 1, mitochondrial (Gpam, Q61586); Phosphatidate phosphatase LPIN1 (Lpin1, Q91ZP3); 1-acyl-sn-glycerol-3-phosphate acyltransferase beta (Agpat2, Q8K3K7); Glycerol-3-phosphate dehydrogenase [NAD(+)], cytoplasmic (Gpd1, P13707)

## Metabolites
Coenzyme A; DG(8:0/i-14:0/0:0); Dihydroxyacetone phosphate; Glycerol 3-phosphate; Hydrogen Ion; Isodocosanoyl-CoA; Isotetradecanoyl-CoA; LPA(8:0/0:0); NAD; NADH; Octanoyl-CoA; PA(8:0/i-14:0); Phosphate; TG(8:0/i-14:0/i-22:0); Water

## Description
A triglyceride (TG, triacylglycerol, TAG, or triacylglyceride) is an ester derived from glycerol and three fatty acids. Triglycerides are the main constituents of body fat in humans and other animals, as well as vegetable fat. They are also present in the blood to enable the bidirectional transference of adipose fat and blood glucose from the liver, and are a major component of human skin oils (Wikipedia). De novo biosynthesis of triglycerides is also known as the phosphatidic acid pathway, and it is mainly associated with the liver and adipose tissue. All membrane-localized enzymes are coloured dark green in the image. First, dihydroxyacetone phosphate (or glycerone phosphate) from glycolysis is used by the cytosolic enzyme glycerol-3-phosphate dehydrogenase [NAD(+)] to synthesize sn-glycerol 3-phosphate. Second, the mitochondrial outer membrane enzyme glycerol-3-phosphate acyltransferase esterifies an acyl-group to the sn-1 position of sn-glycerol 3-phosphate to form 1-acyl-sn-glycerol 3-phosphate (lysophosphatidic acid or LPA). The next three steps are localized to the endoplasmic reticulum membrane. The enzyme 1-acyl-sn-glycerol-3-phosphate acyltransferase converts LPA into phosphatidic acid (1,2-diacyl-sn-glycerol 3-phosphate) by esterifying an acyl-group to the sn-2 position of the glycerol backbone. Next, magnesium-dependent phosphatidate phosphatase catalyzes the conversion of phosphatidic acid into diacylglycerol. Last, the enzyme diacylglycerol O-acyltransferase synthesizes triacylglycerol from diacylglycerol and a fatty acyl-CoA.

## References
PMID 8944226